One subsystem of ecModel_batch (SysBioChalmers/EnzymeConstrained_humanModels), a genome-scale metabolic model of Homo sapiens: 124 reactions and 23 genes.

1. uptake of 2-hydroxy-atorvastatin-acid into hepatocytes
   HCO3- [cytosol] + 2-hydroxy-atorvastatin-acid / ortho-hydroxy-atorvastatin acid [extracellular] => HCO3- [extracellular] + 2-hydroxy-atorvastatin-acid / ortho-hydroxy-atorvastatin acid [cytosol]
   Genes: SLCO2B1

2. uptake of 2-hydroxy-atorvastatin-acid into hepatocytes (reversible)
   HCO3- [extracellular] + 2-hydroxy-atorvastatin-acid / ortho-hydroxy-atorvastatin acid [cytosol] => HCO3- [cytosol] + 2-hydroxy-atorvastatin-acid / ortho-hydroxy-atorvastatin acid [extracellular]
   Genes: SLCO2B1

3. uptake of 2-hydroxy-atorvastatin-lactone into hepatocytes
   HCO3- [cytosol] + 2-hydroxy-atorvastatin-lactone / ortho-hydroxy-atorvastatin lactone [extracellular] => HCO3- [extracellular] + 2-hydroxy-atorvastatin-lactone / ortho-hydroxy-atorvastatin lactone [cytosol]
   Genes: SLCO2B1

4. uptake of 2-hydroxy-atorvastatin-lactone into hepatocytes (reversible)
   HCO3- [extracellular] + 2-hydroxy-atorvastatin-lactone / ortho-hydroxy-atorvastatin lactone [cytosol] => HCO3- [cytosol] + 2-hydroxy-atorvastatin-lactone / ortho-hydroxy-atorvastatin lactone [extracellular]
   Genes: SLCO2B1

5. uptake of 3-alpha-5-beta-dihydroxy pravastatin by hepatocytes
   HCO3- [cytosol] + 3'-alpha,5'beta-dihydroxy-pravastatin / 3'-alpha5'beta6'beta-trihydroxy pravastatin [extracellular] => HCO3- [extracellular] + 3'-alpha,5'beta-dihydroxy-pravastatin / 3'-alpha5'beta6'beta-trihydroxy pravastatin [cytosol]
   Genes: SLCO2B1

6. uptake of 3-alpha-5-beta-dihydroxy pravastatin by hepatocytes (reversible)
   HCO3- [extracellular] + 3'-alpha,5'beta-dihydroxy-pravastatin / 3'-alpha5'beta6'beta-trihydroxy pravastatin [cytosol] => HCO3- [cytosol] + 3'-alpha,5'beta-dihydroxy-pravastatin / 3'-alpha5'beta6'beta-trihydroxy pravastatin [extracellular]
   Genes: SLCO2B1

7. uptake of 3-hydroxy pravastatin by hepatocytes
   HCO3- [cytosol] + 3'-S-hydroxy-pravastatin [extracellular] => HCO3- [extracellular] + 3'-S-hydroxy-pravastatin [cytosol]
   Genes: SLCO2B1

8. efflux of 3-S-hydroxy-pravastatin into bile
   ATP [cytosol] + H2O [cytosol] + 3'-S-hydroxy-pravastatin [cytosol] => ADP [cytosol] + H+ [cytosol] + Pi [cytosol] + 3'-S-hydroxy-pravastatin [extracellular]
   Genes: ABCC2

9. 3HPVSCOAhc
   ATP + CoA + 3'-S-hydroxy-pravastatin => AMP + PPi + 3'-S-hydroxy-pravastatin-CoA  (cytosol)

10. 3HPVSCOAitx
   3'-S-hydroxy-pravastatin-CoA [cytosol] => 3'-S-hydroxy-pravastatin-CoA [peroxisome]

11. 3HPVSCOAitx (reversible)
   3'-S-hydroxy-pravastatin-CoA [peroxisome] => 3'-S-hydroxy-pravastatin-CoA [cytosol]

12. 3HPVSCOAitm (reversible)
   3'-S-hydroxy-pravastatin-CoA [cytosol] => 3'-S-hydroxy-pravastatin-CoA [mitochondria]

13. 3HPVSCOAitm
   3'-S-hydroxy-pravastatin-CoA [mitochondria] => 3'-S-hydroxy-pravastatin-CoA [cytosol]

14. beta oxidation of 3-S-hydroxy-pravastatin-CoA to tatranor-CoA derivative in hepatocytes, mitochondria (arm)
   2 CoA + 2 FAD + 2 H2O + 2 NAD+ + 3'-S-hydroxy-pravastatin-CoA => pmet_3HPVSTETCOAhcm  (mitochondria)
   Genes: ACADVL or HADHA or HADHB

15. beta oxidation of 3-S-hydroxy-pravastatin-CoA to tatranor-CoA derivative in hepatocytes, mitochondria (No1)
   6.825e-06 prot_P49748 [extracellular] + pmet_3HPVSTETCOAhcm [mitochondria] => 2 acetyl-CoA [mitochondria] + 2 FADH2 [mitochondria] + 2 H+ [mitochondria] + 2 NADH [mitochondria] + O2 [mitochondria] + 3'-S-hydroxy-pravastatin-tetranor-CoA [mitochondria]
   Genes: ACADVL

16. beta oxidation of 3-S-hydroxy-pravastatin-CoA to tatranor-CoA derivative in hepatocytes, mitochondria (No2)
   2.3837e-06 prot_P40939 [extracellular] + pmet_3HPVSTETCOAhcm [mitochondria] => 2 acetyl-CoA [mitochondria] + 2 FADH2 [mitochondria] + 2 H+ [mitochondria] + 2 NADH [mitochondria] + O2 [mitochondria] + 3'-S-hydroxy-pravastatin-tetranor-CoA [mitochondria]
   Genes: HADHA

17. beta oxidation of 3-S-hydroxy-pravastatin-CoA to tatranor-CoA derivative in hepatocytes, mitochondria (No3)
   1.8769e-05 prot_P55084 [extracellular] + pmet_3HPVSTETCOAhcm [mitochondria] => 2 acetyl-CoA [mitochondria] + 2 FADH2 [mitochondria] + 2 H+ [mitochondria] + 2 NADH [mitochondria] + O2 [mitochondria] + 3'-S-hydroxy-pravastatin-tetranor-CoA [mitochondria]
   Genes: HADHB

18. beta oxidation of 3-S-hydroxy-pravastatin-CoA to tetranor-CoA in hepatocytes, peroxisomes (arm)
   2 CoA + 2 H2O + 2 NAD+ + O2 + 3'-S-hydroxy-pravastatin-CoA => pmet_3HPVSTETCOAhcx  (peroxisome)
   Genes: ACAA1 or EHHADH or HSD17B4 or ACOX1

19. beta oxidation of 3-S-hydroxy-pravastatin-CoA to tetranor-CoA in hepatocytes, peroxisomes (No1)
   1.8769e-05 prot_P09110 [extracellular] + pmet_3HPVSTETCOAhcx [peroxisome] => 2 acetyl-CoA [peroxisome] + 2 H+ [peroxisome] + 2 H2O2 [peroxisome] + 2 NADH [peroxisome] + 3'-S-hydroxy-pravastatin-tetranor-CoA [peroxisome]
   Genes: ACAA1

20. beta oxidation of 3-S-hydroxy-pravastatin-CoA to tetranor-CoA in hepatocytes, peroxisomes (No2)
   3.0575e-07 prot_Q08426 [extracellular] + pmet_3HPVSTETCOAhcx [peroxisome] => 2 acetyl-CoA [peroxisome] + 2 H+ [peroxisome] + 2 H2O2 [peroxisome] + 2 NADH [peroxisome] + 3'-S-hydroxy-pravastatin-tetranor-CoA [peroxisome]
   Genes: EHHADH

21. beta oxidation of 3-S-hydroxy-pravastatin-CoA to tetranor-CoA in hepatocytes, peroxisomes (No3)
   1.4172e-06 prot_P51659 [extracellular] + pmet_3HPVSTETCOAhcx [peroxisome] => 2 acetyl-CoA [peroxisome] + 2 H+ [peroxisome] + 2 H2O2 [peroxisome] + 2 NADH [peroxisome] + 3'-S-hydroxy-pravastatin-tetranor-CoA [peroxisome]
   Genes: HSD17B4

22. beta oxidation of 3-S-hydroxy-pravastatin-CoA to tetranor-CoA in hepatocytes, peroxisomes (No4)
   12.8601 prot_Q15067 [extracellular] + pmet_3HPVSTETCOAhcx [peroxisome] => 2 acetyl-CoA [peroxisome] + 2 H+ [peroxisome] + 2 H2O2 [peroxisome] + 2 NADH [peroxisome] + 3'-S-hydroxy-pravastatin-tetranor-CoA [peroxisome]
   Genes: ACOX1

23. uptake of 3-hydroxy pravastatin by hepatocytes (reversible)
   HCO3- [extracellular] + 3'-S-hydroxy-pravastatin [cytosol] => HCO3- [cytosol] + 3'-S-hydroxy-pravastatin [extracellular]
   Genes: SLCO2B1

24. uptake of 3-alpha-iso-pravastatin by hepatocytes
   HCO3- [cytosol] + 3-alpha-iso-pravastatin [extracellular] => HCO3- [extracellular] + 3-alpha-iso-pravastatin [cytosol]
   Genes: SLCO2B1

25. efflux of 3-alpha-iso-pravastatin into bile
   ATP [cytosol] + H2O [cytosol] + 3-alpha-iso-pravastatin [cytosol] => ADP [cytosol] + H+ [cytosol] + Pi [cytosol] + 3-alpha-iso-pravastatin [extracellular]
   Genes: ABCC2

26. uptake of 3-alpha-iso-pravastatin by hepatocytes (reversible)
   HCO3- [extracellular] + 3-alpha-iso-pravastatin [cytosol] => HCO3- [cytosol] + 3-alpha-iso-pravastatin [extracellular]
   Genes: SLCO2B1

27. uptake of 4-hydroxy-atorvastatin-acid into hepatocytes
   HCO3- [cytosol] + 4-hydroxy-atorvastatin-acid / para-hydroxy-atorvastatin acid [extracellular] => HCO3- [extracellular] + 4-hydroxy-atorvastatin-acid / para-hydroxy-atorvastatin acid [cytosol]
   Genes: SLCO2B1

28. uptake of 4-hydroxy-atorvastatin-acid into hepatocytes (reversible)
   HCO3- [extracellular] + 4-hydroxy-atorvastatin-acid / para-hydroxy-atorvastatin acid [cytosol] => HCO3- [cytosol] + 4-hydroxy-atorvastatin-acid / para-hydroxy-atorvastatin acid [extracellular]
   Genes: SLCO2B1

29. uptake of 4-hydroxy-atorvastatin-lactone into hepatocytes
   HCO3- [cytosol] + 4-hydroxy-atorvastatin-lactone / para-hydroxy-atorvastatin lactone [extracellular] => HCO3- [extracellular] + 4-hydroxy-atorvastatin-lactone / para-hydroxy-atorvastatin lactone [cytosol]
   Genes: SLCO2B1

30. uptake of 4-hydroxy-atorvastatin-lactone into hepatocytes (reversible)
   HCO3- [extracellular] + 4-hydroxy-atorvastatin-lactone / para-hydroxy-atorvastatin lactone [cytosol] => HCO3- [cytosol] + 4-hydroxy-atorvastatin-lactone / para-hydroxy-atorvastatin lactone [extracellular]
   Genes: SLCO2B1

31. uptake of 6-epi-pravastatin by hepatocytes
   HCO3- [cytosol] + 6-epipravastatin [extracellular] => HCO3- [extracellular] + 6-epipravastatin [cytosol]
   Genes: SLCO2B1

32. efflux of 6-epipravastatin into bile
   ATP [cytosol] + H2O [cytosol] + 6-epipravastatin [cytosol] => ADP [cytosol] + H+ [cytosol] + Pi [cytosol] + 6-epipravastatin [extracellular]
   Genes: ABCC2

33. uptake of 6-epi-pravastatin by hepatocytes (reversible)
   HCO3- [extracellular] + 6-epipravastatin [cytosol] => HCO3- [cytosol] + 6-epipravastatin [extracellular]
   Genes: SLCO2B1

34. uptake of atorvastatin by enterocytes
   HCO3- [cytosol] + atorvastatin-acid [extracellular] => HCO3- [extracellular] + atorvastatin-acid [cytosol]
   Genes: SLCO2B1

35. uptake of atorvastatin by enterocytes by MCT1 (reversible)
   H+ [cytosol] + atorvastatin-acid [cytosol] => H+ [extracellular] + atorvastatin-acid [extracellular]
   Genes: SLC16A1

36. uptake of atorvastatin by enterocytes by MCT1
   H+ [extracellular] + atorvastatin-acid [extracellular] => H+ [cytosol] + atorvastatin-acid [cytosol]
   Genes: SLC16A1

37. uptake of atorvastatin by enterocytes (reversible)
   HCO3- [extracellular] + atorvastatin-acid [cytosol] => HCO3- [cytosol] + atorvastatin-acid [extracellular]
   Genes: SLCO2B1

38. uptake of atorvastatin-lactone into hepatocytes
   HCO3- [cytosol] + atorvastatin-lactone [extracellular] => HCO3- [extracellular] + atorvastatin-lactone [cytosol]
   Genes: SLCO2B1

39. uptake of atorvastatin-lactone into hepatocytes (reversible)
   HCO3- [extracellular] + atorvastatin-lactone [cytosol] => HCO3- [cytosol] + atorvastatin-lactone [extracellular]
   Genes: SLCO2B1

40. uptake of fluvastatin by enterocytes
   HCO3- [cytosol] + fluvastatin [extracellular] => HCO3- [extracellular] + fluvastatin [cytosol]
   Genes: SLCO2B1

41. FVSitx
   fluvastatin [cytosol] => fluvastatin [peroxisome]

42. FVSitx (reversible)
   fluvastatin [peroxisome] => fluvastatin [cytosol]

43. FVSCOAhc
   ATP + CoA + fluvastatin => AMP + PPi + fluvastatin-CoA form  (cytosol)

44. FVSCOAitx
   fluvastatin-CoA form [cytosol] => fluvastatin-CoA form [peroxisome]

45. FVSCOAitx (reversible)
   fluvastatin-CoA form [peroxisome] => fluvastatin-CoA form [cytosol]

46. beta oxidation (4 cycles) & CYP oxidation of fluvastatin-CoA to des-isoproylpropionic-acid-fluvastatin-CoA in hepatocytes (arm)
   4 CoA + 2 H2O + 4 NAD+ + NADPH + 2 O2 + fluvastatin-CoA form => pmet_PROFVSCOAhc  (peroxisome)
   Genes: ACAA1 or EHHADH or HSD17B4 or ACOX1

47. beta oxidation (4 cycles) & CYP oxidation of fluvastatin-CoA to des-isoproylpropionic-acid-fluvastatin-CoA in hepatocytes (No1)
   1.8769e-05 prot_P09110 [extracellular] + pmet_PROFVSCOAhc [peroxisome] => 4 acetyl-CoA [peroxisome] + 3 H+ [peroxisome] + 2 H2O2 [peroxisome] + 4 NADH [peroxisome] + NADP+ [peroxisome] + des-isoproylpropionic-acid-fluvastatin-CoA [peroxisome]
   Genes: ACAA1

48. beta oxidation (4 cycles) & CYP oxidation of fluvastatin-CoA to des-isoproylpropionic-acid-fluvastatin-CoA in hepatocytes (No2)
   6.1151e-07 prot_Q08426 [extracellular] + pmet_PROFVSCOAhc [peroxisome] => 4 acetyl-CoA [peroxisome] + 3 H+ [peroxisome] + 2 H2O2 [peroxisome] + 4 NADH [peroxisome] + NADP+ [peroxisome] + des-isoproylpropionic-acid-fluvastatin-CoA [peroxisome]
   Genes: EHHADH

49. beta oxidation (4 cycles) & CYP oxidation of fluvastatin-CoA to des-isoproylpropionic-acid-fluvastatin-CoA in hepatocytes (No3)
   1.4172e-06 prot_P51659 [extracellular] + pmet_PROFVSCOAhc [peroxisome] => 4 acetyl-CoA [peroxisome] + 3 H+ [peroxisome] + 2 H2O2 [peroxisome] + 4 NADH [peroxisome] + NADP+ [peroxisome] + des-isoproylpropionic-acid-fluvastatin-CoA [peroxisome]
   Genes: HSD17B4

50. beta oxidation (4 cycles) & CYP oxidation of fluvastatin-CoA to des-isoproylpropionic-acid-fluvastatin-CoA in hepatocytes (No4)
   12.8601 prot_Q15067 [extracellular] + pmet_PROFVSCOAhc [peroxisome] => 4 acetyl-CoA [peroxisome] + 3 H+ [peroxisome] + 2 H2O2 [peroxisome] + 4 NADH [peroxisome] + NADP+ [peroxisome] + des-isoproylpropionic-acid-fluvastatin-CoA [peroxisome]
   Genes: ACOX1

51. FVSitr
   fluvastatin [cytosol] => fluvastatin [endoplasmic reticulum]

52. FVSitr (reversible)
   fluvastatin [endoplasmic reticulum] => fluvastatin [cytosol]

53. uptake of fluvastatin by enterocytes (reversible)
   HCO3- [extracellular] + fluvastatin [cytosol] => HCO3- [cytosol] + fluvastatin [extracellular]
   Genes: SLCO2B1

54. uptake of pitavastatin by enterocytes
   HCO3- [cytosol] + pitavastatin [extracellular] => HCO3- [extracellular] + pitavastatin [cytosol]
   Genes: SLCO2B1

55. uptake of pitavastatin by enterocytes (reversible)
   HCO3- [extracellular] + pitavastatin [cytosol] => HCO3- [cytosol] + pitavastatin [extracellular]
   Genes: SLCO2B1

56. uptake of pravastatin by enterocytes
   HCO3- [cytosol] + pravastatin [extracellular] => HCO3- [extracellular] + pravastatin [cytosol]
   Genes: SLCO2B1

57. uptake of pravastatin by enterocytes (reversible)
   HCO3- [extracellular] + pravastatin [cytosol] => HCO3- [cytosol] + pravastatin [extracellular]
   Genes: SLCO2B1

58. uptake of rosuvastatin by enterocytes
   HCO3- [cytosol] + rosuvastatin [extracellular] => HCO3- [extracellular] + rosuvastatin [cytosol]
   Genes: SLCO2B1

59. uptake of rosuvastatin by enterocytes (reversible)
   HCO3- [extracellular] + rosuvastatin [cytosol] => HCO3- [cytosol] + rosuvastatin [extracellular]
   Genes: SLCO2B1

60. pravastatin efflux into lumen for excretion into feces
   ATP [cytosol] + H2O [cytosol] + pravastatin [cytosol] => ADP [cytosol] + H+ [cytosol] + Pi [cytosol] + pravastatin [extracellular]
   Genes: ABCC2

61. oxidation of fluvastatin to 5-hydroxy-fluvastatin in hepatocytes (No1)
   H+ [endoplasmic reticulum] + NADPH [endoplasmic reticulum] + O2 [endoplasmic reticulum] + fluvastatin [endoplasmic reticulum] + 2.1786e-05 prot_P10635 [extracellular] => H2O [endoplasmic reticulum] + NADP+ [endoplasmic reticulum] + 5-hydroxy-fluvastatin [endoplasmic reticulum]
   Genes: CYP2D6

62. formation of deoxy-fluvastatin-dinor (arm)
   CoA + H2O + NAD+ + fluvastatin => pmet_DEOXFVShc  (peroxisome)
   Genes: ACAA1 or EHHADH or HSD17B4 or ACOX1

63. formation of deoxy-fluvastatin-dinor (No1)
   1.8769e-05 prot_P09110 [extracellular] + pmet_DEOXFVShc [peroxisome] => acetyl-CoA [peroxisome] + H+ [peroxisome] + H2O2 [peroxisome] + NADH [peroxisome] + deoxy-fluvastatin-dinor [peroxisome]
   Genes: ACAA1

64. formation of deoxy-fluvastatin-dinor (No2)
   1.5288e-07 prot_Q08426 [extracellular] + pmet_DEOXFVShc [peroxisome] => acetyl-CoA [peroxisome] + H+ [peroxisome] + H2O2 [peroxisome] + NADH [peroxisome] + deoxy-fluvastatin-dinor [peroxisome]
   Genes: EHHADH

65. formation of deoxy-fluvastatin-dinor (No3)
   1.4172e-06 prot_P51659 [extracellular] + pmet_DEOXFVShc [peroxisome] => acetyl-CoA [peroxisome] + H+ [peroxisome] + H2O2 [peroxisome] + NADH [peroxisome] + deoxy-fluvastatin-dinor [peroxisome]
   Genes: HSD17B4

66. formation of deoxy-fluvastatin-dinor (No4)
   12.8601 prot_Q15067 [extracellular] + pmet_DEOXFVShc [peroxisome] => acetyl-CoA [peroxisome] + H+ [peroxisome] + H2O2 [peroxisome] + NADH [peroxisome] + deoxy-fluvastatin-dinor [peroxisome]
   Genes: ACOX1

67. efflux of 4-hydroxy-atorvastatin-lactone into bile (arm)
   ATP + H2O + 4-hydroxy-atorvastatin-lactone / para-hydroxy-atorvastatin lactone => pmet_4HATVLACteb  (cytosol)
   Genes: ABCC2 or ABCB1

68. efflux of 4-hydroxy-atorvastatin-lactone into bile (No1)
   9.4162e-05 prot_Q92887 [extracellular] + pmet_4HATVLACteb [cytosol] => ADP [cytosol] + H+ [cytosol] + Pi [cytosol] + 4-hydroxy-atorvastatin-lactone / para-hydroxy-atorvastatin lactone [extracellular]
   Genes: ABCC2

69. efflux of 4-hydroxy-atorvastatin-lactone into bile (No2)
   9.4162e-05 prot_P08183 [extracellular] + pmet_4HATVLACteb [cytosol] => ADP [cytosol] + H+ [cytosol] + Pi [cytosol] + 4-hydroxy-atorvastatin-lactone / para-hydroxy-atorvastatin lactone [extracellular]
   Genes: ABCB1

70. efflux of 4-hydroxy-atorvastatin-acid into bile (arm)
   ATP + H2O + 4-hydroxy-atorvastatin-acid / para-hydroxy-atorvastatin acid => pmet_4HATVACIDteb  (cytosol)
   Genes: ABCC2 or ABCB1

71. efflux of 4-hydroxy-atorvastatin-acid into bile (No1)
   9.4162e-05 prot_Q92887 [extracellular] + pmet_4HATVACIDteb [cytosol] => ADP [cytosol] + H+ [cytosol] + Pi [cytosol] + 4-hydroxy-atorvastatin-acid / para-hydroxy-atorvastatin acid [extracellular]
   Genes: ABCC2

72. efflux of 4-hydroxy-atorvastatin-acid into bile (No2)
   9.4162e-05 prot_P08183 [extracellular] + pmet_4HATVACIDteb [cytosol] => ADP [cytosol] + H+ [cytosol] + Pi [cytosol] + 4-hydroxy-atorvastatin-acid / para-hydroxy-atorvastatin acid [extracellular]
   Genes: ABCB1

73. efflux of 2-hydroxy-atorvastatin-lactone into bile (arm)
   ATP + H2O + 2-hydroxy-atorvastatin-lactone / ortho-hydroxy-atorvastatin lactone => pmet_2HATVLACteb  (cytosol)
   Genes: ABCC2 or ABCB1

74. efflux of 2-hydroxy-atorvastatin-lactone into bile (No1)
   9.4162e-05 prot_Q92887 [extracellular] + pmet_2HATVLACteb [cytosol] => ADP [cytosol] + H+ [cytosol] + Pi [cytosol] + 2-hydroxy-atorvastatin-lactone / ortho-hydroxy-atorvastatin lactone [extracellular]
   Genes: ABCC2

75. efflux of 2-hydroxy-atorvastatin-lactone into bile (No2)
   9.4162e-05 prot_P08183 [extracellular] + pmet_2HATVLACteb [cytosol] => ADP [cytosol] + H+ [cytosol] + Pi [cytosol] + 2-hydroxy-atorvastatin-lactone / ortho-hydroxy-atorvastatin lactone [extracellular]
   Genes: ABCB1

76. efflux of 2-hydroxy-atorvastatin-acid into bile (arm)
   ATP + H2O + 2-hydroxy-atorvastatin-acid / ortho-hydroxy-atorvastatin acid => pmet_2HATVACIDteb  (cytosol)
   Genes: ABCC2 or ABCB1

77. efflux of 2-hydroxy-atorvastatin-acid into bile (No1)
   pmet_2HATVACIDteb [cytosol] + 9.4162e-05 prot_Q92887 [extracellular] => ADP [cytosol] + H+ [cytosol] + Pi [cytosol] + 2-hydroxy-atorvastatin-acid / ortho-hydroxy-atorvastatin acid [extracellular]
   Genes: ABCC2

78. efflux of 2-hydroxy-atorvastatin-acid into bile (No2)
   9.4162e-05 prot_P08183 [extracellular] + pmet_2HATVACIDteb [cytosol] => ADP [cytosol] + H+ [cytosol] + Pi [cytosol] + 2-hydroxy-atorvastatin-acid / ortho-hydroxy-atorvastatin acid [extracellular]
   Genes: ABCB1

79. uptake of acetaminophen by enterocytes
   acetaminophen/paracetamol [extracellular] => acetaminophen/paracetamol [cytosol]

80. ACMPitr
   acetaminophen/paracetamol [cytosol] => acetaminophen/paracetamol [endoplasmic reticulum]

81. ACMPitr (reversible)
   acetaminophen/paracetamol [endoplasmic reticulum] => acetaminophen/paracetamol [cytosol]

82. uptake of acetaminophen by enterocytes (reversible)
   acetaminophen/paracetamol [cytosol] => acetaminophen/paracetamol [extracellular]

83. sulphation of acetaminophen in hepatocytes (No1)
   PAPS [cytosol] + acetaminophen/paracetamol [cytosol] + 0.0022401 prot_P50225 [extracellular] => H+ [cytosol] + PAP [cytosol] + sulphate-conjugate-acetaminophen [cytosol]
   Genes: SULT1A1

84. efflux of acetaminophen-sulphate into hepatic vein
   ATP [cytosol] + H2O [cytosol] + sulphate-conjugate-acetaminophen [cytosol] => ADP [cytosol] + H+ [cytosol] + Pi [cytosol] + sulphate-conjugate-acetaminophen [extracellular]
   Genes: ABCC4

85. oxidation of acetaminophen to 3-OH-acetaminophen in hepatocytes (No1)
   H+ [endoplasmic reticulum] + NADPH [endoplasmic reticulum] + O2 [endoplasmic reticulum] + acetaminophen/paracetamol [endoplasmic reticulum] + 1.177e-05 prot_P05181 [extracellular] => H2O [endoplasmic reticulum] + NADP+ [endoplasmic reticulum] + 3-hydroxy-acetaminophen [endoplasmic reticulum]
   Genes: CYP2E1

86. uptake of ibuprofen-R into hepatocytes
   urate [cytosol] + ibuprofen-R [extracellular] => urate [extracellular] + ibuprofen-R [cytosol]

87. uptake of ibuprofen-R into hepatocytes (reversible)
   urate [extracellular] + ibuprofen-R [cytosol] => urate [cytosol] + ibuprofen-R [extracellular]

88. passive diffusion of ibuprofen_R
   ibuprofen-R [extracellular] => ibuprofen-R [cytosol]

89. passive diffusion of ibuprofen_R (reversible)
   ibuprofen-R [cytosol] => ibuprofen-R [extracellular]

90. thioesterification of ibuprofen_R in hepatocytes (No1)
   ATP [cytosol] + CoA [cytosol] + ibuprofen-R [cytosol] + 0.0095785 prot_P33121 [extracellular] => AMP [cytosol] + PPi [cytosol] + ibuprofen-CoA-R form [cytosol]
   Genes: ACSL1

91. chiral conversion of R to S form of iburpofen in hepatocytes (No1)
   ibuprofen-CoA-R form [cytosol] + 4.5612e-06 prot_Q9UHK6 [extracellular] => ibuprofen-CoA-S form [cytosol]
   Genes: AMACR

92. hydrolysis of ibuprofen-CoA in hepatocytes (arm)
   H2O + ibuprofen-CoA-S form => pmet_IBUP_SACOT2  (cytosol)
   Genes: ACOT8 or ACOT2 or ACOT11

93. hydrolysis of ibuprofen-CoA in hepatocytes (No1)
   1.5964e-07 prot_O14734 [extracellular] + pmet_IBUP_SACOT2 [cytosol] => CoA [cytosol] + H+ [cytosol] + ibuprofen-S [cytosol]
   Genes: ACOT8

94. hydrolysis of ibuprofen-CoA in hepatocytes (No2)
   8.4175e-07 prot_P49753 [extracellular] + pmet_IBUP_SACOT2 [cytosol] => CoA [cytosol] + H+ [cytosol] + ibuprofen-S [cytosol]
   Genes: ACOT2

95. hydrolysis of ibuprofen-CoA in hepatocytes (No3)
   1.5964e-07 prot_Q8WXI4 [extracellular] + pmet_IBUP_SACOT2 [cytosol] => CoA [cytosol] + H+ [cytosol] + ibuprofen-S [cytosol]
   Genes: ACOT11

96. chiral conversion of R to S form of iburpofen in hepatocytes (reversible) (No1)
   ibuprofen-CoA-S form [cytosol] + 4.5612e-06 prot_Q9UHK6 [extracellular] => ibuprofen-CoA-R form [cytosol]
   Genes: AMACR

97. uptake of simvastatin by enterocytes
   simvastatin lactone form [extracellular] => simvastatin lactone form [cytosol]

98. SMVitr
   simvastatin lactone form [cytosol] => simvastatin lactone form [endoplasmic reticulum]

99. SMVitr (reversible)
   simvastatin lactone form [endoplasmic reticulum] => simvastatin lactone form [cytosol]

100. uptake of simvastatin by enterocytes (reversible)
   simvastatin lactone form [cytosol] => simvastatin lactone form [extracellular]

101. formation of 3,5-dihydrodoil simvastatin (arm)
   H+ + NADPH + O2 + simvastatin lactone form => pmet_35DSMVhep  (endoplasmic reticulum)
   Genes: CYP2D6 or CYP3A5

102. formation of 3,5-dihydrodoil simvastatin (No1)
   2.1786e-05 prot_P10635 [extracellular] + pmet_35DSMVhep [endoplasmic reticulum] => NADP+ [endoplasmic reticulum] + 3',5'-dihydrodiol-simvastatin-lactone form [endoplasmic reticulum]
   Genes: CYP2D6

103. formation of 3,5-dihydrodoil simvastatin (No2)
   2.1786e-05 prot_P20815 [extracellular] + pmet_35DSMVhep [endoplasmic reticulum] => NADP+ [endoplasmic reticulum] + 3',5'-dihydrodiol-simvastatin-lactone form [endoplasmic reticulum]
   Genes: CYP3A5

104. oxidation of simvastatin to 6-beta-hydroxy simvastatin (arm)
   H+ + NADPH + O2 + simvastatin lactone form => pmet_6HSMVhep  (endoplasmic reticulum)
   Genes: CYP2D6 or CYP3A5

105. oxidation of simvastatin to 6-beta-hydroxy simvastatin (No1)
   2.1786e-05 prot_P10635 [extracellular] + pmet_6HSMVhep [endoplasmic reticulum] => H2O [endoplasmic reticulum] + NADP+ [endoplasmic reticulum] + 6'-beta-hydroxy simvastatin lactone [endoplasmic reticulum]
   Genes: CYP2D6

106. acid catalyzed rearrangement of 6-beta-hydroxy-simvastatin to 3-hydroxy simvastatin (arm)
   6'-beta-hydroxy simvastatin lactone => pmet_3HSMVhep  (endoplasmic reticulum)
   Genes: CYP2D6 or CYP3A5

107. acid catalyzed rearrangement of 6-beta-hydroxy-simvastatin to 3-hydroxy simvastatin (No1)
   2.2694e-06 prot_P10635 [extracellular] + pmet_3HSMVhep [endoplasmic reticulum] => 3'-hydroxy-simvastatin-lactone form [endoplasmic reticulum]
   Genes: CYP2D6

108. acid catalyzed rearrangement of 6-beta-hydroxy-simvastatin to 3-hydroxy simvastatin (No2)
   2.2694e-06 prot_P20815 [extracellular] + pmet_3HSMVhep [endoplasmic reticulum] => 3'-hydroxy-simvastatin-lactone form [endoplasmic reticulum]
   Genes: CYP3A5

109. oxidation of simvastatin to 6-beta-hydroxy simvastatin (No2)
   2.1786e-05 prot_P20815 [extracellular] + pmet_6HSMVhep [endoplasmic reticulum] => H2O [endoplasmic reticulum] + NADP+ [endoplasmic reticulum] + 6'-beta-hydroxy simvastatin lactone [endoplasmic reticulum]
   Genes: CYP3A5

110. oxidation of simvastatin to 6-exomethylene lactone form (arm)
   H+ + NADPH + O2 + simvastatin lactone form => pmet_6MSMVhep  (endoplasmic reticulum)
   Genes: CYP2D6 or CYP3A5

111. oxidation of simvastatin to 6-exomethylene lactone form (No1)
   2.1786e-05 prot_P10635 [extracellular] + pmet_6MSMVhep [endoplasmic reticulum] => 2 H2O [endoplasmic reticulum] + NADP+ [endoplasmic reticulum] + 6'-exomethylene-simvastatin-lactone form [endoplasmic reticulum]
   Genes: CYP2D6

112. oxidation of 6-exomethylene simvastatin to 6-beta-hydroxy carboxy simvastatin lactone form (arm)
   NADPH + 2 O2 + 6'-exomethylene-simvastatin-lactone form => pmet_6CSMVhep  (endoplasmic reticulum)
   Genes: CYP2D6 or CYP3A5

113. oxidation of 6-exomethylene simvastatin to 6-beta-hydroxy carboxy simvastatin lactone form (No1)
   2.1786e-05 prot_P10635 [extracellular] + pmet_6CSMVhep [endoplasmic reticulum] => H2O2 [endoplasmic reticulum] + NADP+ [endoplasmic reticulum] + 6'-beta-carboxy-simvastatin-lactone form [endoplasmic reticulum]
   Genes: CYP2D6

114. oxidation of 6-exomethylene simvastatin to 6-beta-hydroxy carboxy simvastatin lactone form (No2)
   2.1786e-05 prot_P20815 [extracellular] + pmet_6CSMVhep [endoplasmic reticulum] => H2O2 [endoplasmic reticulum] + NADP+ [endoplasmic reticulum] + 6'-beta-carboxy-simvastatin-lactone form [endoplasmic reticulum]
   Genes: CYP3A5

115. oxidation of 6-exomethylene simvastatin to 6-beta-hydroxy methyl simvastatin (arm)
   H+ + H2O + NADPH + O2 + 6'-exomethylene-simvastatin-lactone form => pmet_6HMSMVhep  (endoplasmic reticulum)
   Genes: CYP2D6 or CYP3A5

116. oxidation of 6-exomethylene simvastatin to 6-beta-hydroxy methyl simvastatin (No1)
   2.1786e-05 prot_P10635 [extracellular] + pmet_6HMSMVhep [endoplasmic reticulum] => H2O2 [endoplasmic reticulum] + NADP+ [endoplasmic reticulum] + 6'-beta-hydroxy-methyl-simvastatin-lactone form [endoplasmic reticulum]
   Genes: CYP2D6

117. oxidation of 6-exomethylene simvastatin to 6-beta-hydroxy methyl simvastatin (No2)
   2.1786e-05 prot_P20815 [extracellular] + pmet_6HMSMVhep [endoplasmic reticulum] => H2O2 [endoplasmic reticulum] + NADP+ [endoplasmic reticulum] + 6'-beta-hydroxy-methyl-simvastatin-lactone form [endoplasmic reticulum]
   Genes: CYP3A5

118. oxidation of simvastatin to 6-exomethylene lactone form (No2)
   2.1786e-05 prot_P20815 [extracellular] + pmet_6MSMVhep [endoplasmic reticulum] => 2 H2O [endoplasmic reticulum] + NADP+ [endoplasmic reticulum] + 6'-exomethylene-simvastatin-lactone form [endoplasmic reticulum]
   Genes: CYP3A5

119. beta-glucuronidase of cerivastatin-M1-glucuronide to M1 form (No1)
   H2O [endoplasmic reticulum] + cerivastatin-M1-glucuronide [endoplasmic reticulum] + 1.0064e-06 prot_P08236 [extracellular] => glucuronate [endoplasmic reticulum] + cerivastatin-M1 [endoplasmic reticulum]
   Genes: GUSB

120. glucuronidation of cerivastatin-M1 (No1)
   UDP-glucuronate [endoplasmic reticulum] + cerivastatin-M1 [endoplasmic reticulum] + 1.9399e-07 prot_P22309 [extracellular] => H+ [endoplasmic reticulum] + UDP [endoplasmic reticulum] + cerivastatin-M1-glucuronide [endoplasmic reticulum]
   Genes: UGT1A1

121. beta-glucuronidase of cerivastatin-M23-glucuronide to M23 form (No1)
   H2O [endoplasmic reticulum] + cerivastatin-M23-glucuronide [endoplasmic reticulum] + 1.0064e-06 prot_P08236 [extracellular] => glucuronate [endoplasmic reticulum] + cerivastatin-M23 [endoplasmic reticulum]
   Genes: GUSB

122. glucuronidation of cerivastatin-M23 (No1)
   UDP-glucuronate [endoplasmic reticulum] + cerivastatin-M23 [endoplasmic reticulum] + 1.9399e-07 prot_P22309 [extracellular] => H+ [endoplasmic reticulum] + UDP [endoplasmic reticulum] + cerivastatin-M23-glucuronide [endoplasmic reticulum]
   Genes: UGT1A1

123. beta-glucuronidation of simvastatin-acyl-glucuronide to simvastatin dihydroxy acid form (No1)
   H2O [endoplasmic reticulum] + simvastatin-acyl-glucuronide [endoplasmic reticulum] + 1.0064e-06 prot_P08236 [extracellular] => glucuronate [endoplasmic reticulum] + H+ [endoplasmic reticulum] + simvastatin dihydroxy acid form [endoplasmic reticulum]
   Genes: GUSB

124. glucuronidation of the open acid form of simvastatin (No1)
   UDP-glucuronate [endoplasmic reticulum] + simvastatin dihydroxy acid form [endoplasmic reticulum] + 1.9399e-07 prot_P22309 [extracellular] => UDP [endoplasmic reticulum] + simvastatin-acyl-glucuronide [endoplasmic reticulum]
   Genes: UGT1A1

Subsystem: Drug metabolism